lane821s003036_shovill (franciscozorrilla/soil_auxo): Central Metabolism
Organism: an organism or community that the file does not name
4 reactions and 4 genes.
The model file names no subsystems; reactions are grouped by the subsystem or pathway that their identifiers have in BiGG, VMH, KEGG or MetaCyc, so a group may be only a fragment of its pathway.

reaction | equation | compartment | EC | gene rule | PMID
IBTMr: Isobutyryl-CoA mutase | Butanoyl-CoA <=> Isobutyryl-CoA | cytosol | 5.4.99.13 | - | -
INS2D: Inositol 2-dehydrogenase | Myo-Inositol + NAD+ => 2-Inosose + H+ + NADH | cytosol | 1.1.1.18 | contig00001_897 or contig00001_996 or contig00004_198 | -
OCOAT1: 3-oxoacid CoA-transferase (Succinyl-CoA: acetoacetate) | Acetoacetate + Succinyl-CoA <=> Acetoacetyl-CoA + Succinate | cytosol | 2.8.3.5 | contig00003_686 | -
FRD2rpp: Fumarate reductase / succinate dehydrogenase (irreversible) (periplasmic, membrane potential dissipating) | 2 H+ [periplasm] + Menaquinone 8 [cytosol] + Succinate [cytosol] => Fumarate [cytosol] + 2 H+ [cytosol] + Menaquinol 8 [cytosol] | several | - | - | -

Genes: contig00001_897, contig00001_996, contig00004_198, contig00003_686